Valine, leucine, and isoleucine metabolism in Delftia acidovorans SPH-1
Subsystem of AGORA 1.03 Delftia acidovorans SPH-1, a genome-scale metabolic model of Delftia acidovorans SPH-1. It holds 39 reactions and 63 genes.

- (S)-3-Hydroxyisobutyryl-CoA + H2O → 3-hydroxy-2-methylpropanoate + CoA + H+ in the cytosol. 3-hydroxyisobutyryl-CoA hydrolase (EC 3.1.2.4), no gene assigned.
- 3-hydroxy-2-methylpropanoate + NAD+ → 2-methyl-3-oxopropanoate + H+ + NADH in the cytosol. 3 hydroxyisobutyrate dehydrogenase, encoded by (g.1274.peg.1491 or g.1274.peg.3155) or (g.1274.peg.2510 or g.1274.peg.846 or g.1274.peg.2516 or g.1274.peg.881) or (g.1274.peg.1491 or g.1274.peg.3155).
- 2-methyl-3-oxopropanoate + CoA + NAD+ → CO2 + NADH + Propanoyl-CoA in the cytosol. methylmalonate-semialdehyde dehydrogenase (EC 1.2.1.27), encoded by g.1274.peg.791 or g.1274.peg.3213.
- 3-hydroxy-2-methylpropanoate + NAD+ → H+ + (S)-Methylmalonate semialdehyde + NADH in the cytosol. 3-hydroxyisobutyrate dehydrogenase (EC 1.1.1.35), no gene assigned.
- CoA + (S)-Methylmalonate semialdehyde + NAD+ → CO2 + NADH + Propanoyl-CoA in the cytosol. (S)-Methylmalonate semialdehyde:NAD+ oxidoreductase (CoA-propanoylating) (EC 1.2.1.27), no gene assigned.
- (R)-2,3-Dihydroxy-3-methylbutanoate → 3-methyl-2-oxobutanoate + H2O in the cytosol. dihydroxy-acid dehydratase (2,3-dihydroxy-3-methylbutanoate) (EC 4.2.1.9), encoded by 398578.3.peg.2441 or 398578.3.peg.2747 or 398578.3.peg.3000 or 398578.3.peg.3896 or 398578.3.peg.5812.
- 3-Carboxy-3-hydroxy-4-methylpentanoate + CoA + H+ ⇌ 3-methyl-2-oxobutanoate + Acetyl-CoA + H2O in the cytosol. 3-methyl-2-oxobutanoate synthase, encoded by 398578.3.peg.4844 or 398578.3.peg.4845 or 398578.3.peg.5275.
- 3-methyl-2-oxobutanoate + CoA + NAD+ → CO2 + isobutyryl-CoA(4-) + NADH in the cytosol. 2-oxoisovalerate dehydrogenase (acylating; 3-methyl-2-oxobutanoate) (EC 1.2.1.25), no gene assigned.
- 2 isobutyryl-CoA(4-) + O2 → 2 2-Methylprop-2-enoyl-CoA + 2 H2O in the cytosol. acyl-CoA dehydrogenase (Isobutiryl-CoA) (EC 1.3.99.2), encoded by g.1274.peg.994 or g.1274.peg.478 or g.1274.peg.1539.
- FAD + isobutyryl-CoA(4-) ⇌ 2-Methylprop-2-enoyl-CoA + FADH2 in the cytosol. 2-Methylpropanoyl-coa[c]:(acceptor) 2,3-oxidoreductase, encoded by g.1274.peg.3517 or g.1274.peg.1026.
- 2-Oxoglutarate + L-valine ⇌ 3-methyl-2-oxobutanoate + L-glutamate(1-) in the cytosol. Valine Transaminase (EC 2.6.1.42, 2.6.1.6), encoded by 398578.3.peg.315 or 398578.3.peg.592.
- pyruvate + L-valine ⇌ 3-methyl-2-oxobutanoate + L-alanine in the cytosol. Valine-pyruvate aminotransferase, reversible (EC 2.6.1.66), encoded by 398578.3.peg.2456.
- 2-Oxoglutarate + L-isoleucine ⇌ 3-methyl-2-oxopentanoate + L-glutamate(1-) in the cytosol. Isoleucine Transaminase (EC 2.6.1.42), encoded by 398578.3.peg.315 or 398578.3.peg.592.
- 3-methyl-2-oxopentanoate + CoA + NAD+ → 2-methylbutanoyl-CoA(4-) + CO2 + NADH in the cytosol. 2-oxoisovalerate dehydrogenase (acylating; 3-methyl-2-oxopentanoate) (EC 1.2.1, 1.2.1.25), no gene assigned.
- 2-methylbutanoyl-CoA(4-) + FAD ⇌ 2-methylcrotonoyl-CoA(4-) + FADH2 in the cytosol. (S)-2-methylbutanoyl-coa[c]:acceptor 2,3-oxidoreductase, encoded by g.1274.peg.3517 or g.1274.peg.1026.
- 2 2-methylbutanoyl-CoA(4-) + O2 → 2 2-methylcrotonoyl-CoA(4-) + 2 H2O in the cytosol. (S)-2-methylbutanoyl-CoA:oxygen 2,3-oxidoreductase (EC 1.3.99.2), encoded by (g.1274.peg.5612 or g.1274.peg.3569 or g.1274.peg.6004 or g.1274.peg.5308 or g.1274.peg.917 or g.1274.peg.2548 or g.1274.peg.4526 or g.1274.peg.5088 or g.1274.peg.3647 or g.1274.peg.3435 or g.1274.peg.5570 or g.1274.peg.2435 or g.1274.peg.4831) or (g.1274.peg.478 or g.1274.peg.994 or g.1274.peg.1539).
- 2-Oxoglutarate + L-leucine ⇌ 4-methyl-2-oxopentanoate + L-glutamate(1-) in the cytosol. Leucine Transaminase (EC 2.6.1.42, 2.6.1.6, 2.6.1.67), encoded by 398578.5.peg.328.
- 4-methyl-2-oxopentanoate + CoA + NAD+ ⇌ CO2 + Isovaleryl-CoA + NADH in the cytosol. 2-oxoisovalerate dehydrogenase (acylating; 4-methyl-2-oxopentaoate) (EC 1.2.1, 1.2.1.25), no gene assigned.
- FAD + Isovaleryl-CoA ⇌ 3-methylbut-2-enoyl-CoA(4-) + FADH2 in the cytosol. 3-Methylbutanoyl-CoA:(acceptor) 2,3-oxidoreductase, encoded by g.1274.peg.5088.
- 3-methylbut-2-enoyl-CoA(4-) + ATP + Bicarbonate ⇌ trans-3-methylglutaconyl-CoA(5-) + ADP + H+ + phosphate in the cytosol. Methylcrotonyl-CoA carboxylase, encoded by g.1274.peg.5232 or (g.1274.peg.5254 and g.1274.peg.651).
- Hydroxymethylglutaryl-CoA ⇌ trans-3-methylglutaconyl-CoA(5-) + H2O in the cytosol. (S)-3-Hydroxy-3-methylglutaryl-CoA hydro-lyase, encoded by g.1274.peg.5652 or g.1274.peg.5652.
- 3-Carboxy-2-hydroxy-4-methylpentanoate + NAD+ ⇌ 3-Carboxy-4-methyl-2-oxopentanoate + H+ + NADH in the cytosol. 3-isopropylmalate dehydrogenase (EC 1.1.1.85), encoded by 398578.3.peg.5220.
- 3-Carboxy-4-methyl-2-oxopentanoate + H+ → 4-methyl-2-oxopentanoate + CO2 in the cytosol. 2-Oxo-4-methyl-3-carboxypentanoate decarboxylation (EC 1.1.1.85), encoded by g.1274.peg.4379.
- 3-Carboxy-2-hydroxy-4-methylpentanoate ⇌ 2-Isopropylmaleate + H2O in the cytosol. 3-isopropylmalate dehydratase (EC 4.2.1.33), encoded by 398578.3.peg.5217 or 398578.3.peg.5219.
- 2-Isopropylmaleate + H2O ⇌ 3-Carboxy-3-hydroxy-4-methylpentanoate in the cytosol. 2-isopropylmalate hydratase (EC 4.2.1.33), encoded by g.1274.peg.4482 or g.1274.peg.4013 or (g.1274.peg.4482 and g.1274.peg.4013).
- (R)-2,3-Dihydroxy-3-methylbutanoate + NADP+ ⇌ (S)-2-Acetolactate + H+ + NADPH in the cytosol. ketol-acid reductoisomerase (2,3-dihydroxy-3-methylbutanoate) (EC 1.1.1.383, 1.1.1.86), encoded by 398578.3.peg.4847.
- (S)-2-Acetolactate + Thiamine diphosphate ⇌ Hydroxy ethyl Thiamin diphosphate + pyruvate in the cytosol. 2-Acetolactate pyruvate-lyase (carboxylating) (EC 2.2.1.6), encoded by 398578.3.peg.4848 or 398578.3.peg.4849.
- 2-Oxobutanoate + Hydroxy ethyl Thiamin diphosphate ⇌ (S)-2-Aceto-2-hydroxybutanoate + Thiamine diphosphate in the cytosol. (S)-2-Aceto-2-hydroxybutanoate pyruvate-lyase (carboxylating), encoded by 398578.3.peg.4848 or 398578.3.peg.4849.
- (S)-2-Aceto-2-hydroxybutanoate ⇌ (R)-3-Hydroxy-3-methyl-2-oxopentanoate in the cytosol. (S)-2-Aceto-2-hydroxybutanoate isomerase, encoded by g.1274.peg.4632 or g.1274.peg.4632.
- (R)-2,3-Dihydroxy-3-methylpentanoate + NADP+ ⇌ (R)-3-Hydroxy-3-methyl-2-oxopentanoate + H+ + NADPH in the cytosol. (R)-2,3-Dihydroxy-3-methylpentanoate:NADP+ oxidoreductase, encoded by g.1274.peg.4632 or g.1274.peg.4632.
- (S)-2-Aceto-2-hydroxybutanoate + H+ + NADPH ⇌ (R)-2,3-Dihydroxy-3-methylpentanoate + NADP+ in the cytosol. ketol-acid reductoisomerase (2-Acetolactate) (EC 1.1.1.86), encoded by 398578.3.peg.4847.
- (R)-2,3-Dihydroxy-3-methylpentanoate → 3-methyl-2-oxopentanoate + H2O in the cytosol. Dihydroxy-acid dehydratase (2,3-dihydroxy-3-methylpentanoate) (EC 4.2.1.9), encoded by 398578.3.peg.2441 or 398578.3.peg.2747 or 398578.3.peg.3000 or 398578.3.peg.3896 or 398578.3.peg.5812.
- H+ + pyruvate + Thiamine diphosphate → CO2 + Hydroxy ethyl Thiamin diphosphate in the cytosol. pyruvatethiamin diphosphate acetaldehydetransferase, encoded by 398578.3.peg.4848 or 398578.3.peg.4849.
- S-Acetyldihydrolipoamide + Thiamine diphosphate → Hydroxy ethyl Thiamin diphosphate + lipoamide in the cytosol. Lipoamide synthase, encoded by g.1274.peg.1596 or g.1274.peg.3233.
- (S)-2-Acetolactate ⇌ 2-Oxo-3-hydroxyisovalerate in the cytosol. (S)-2-Acetolactate isomerase, encoded by g.1274.peg.4632.
- (R)-2,3-Dihydroxy-3-methylbutanoate + NADP+ ⇌ 2-Oxo-3-hydroxyisovalerate + H+ + NADPH in the cytosol. ketol-acid reductoisomerase (2,3-dihydroxy-3-methylbutanoate), encoded by 398578.3.peg.4847.
- 2-methylacetoacetyl-CoA(4-) + CoA → Acetyl-CoA + Propanoyl-CoA in the cytosol. 2-Methylacetyl-CoA thiolase (EC 2.3.1.16, 2.3.1.9), encoded by g.1274.peg.4158 or g.1274.peg.2701 or g.1274.peg.5026 or g.1274.peg.974 or g.1274.peg.1984 or g.1274.peg.2741 or g.1274.peg.4643 or g.1274.peg.997 or g.1274.peg.5023.
- CoA + 3-oxopropanoate + NAD+ → Acetyl-CoA + CO2 + NADH in the cytosol. methylmalonate-semialdehyde dehydrogenase (malonic semialdehyde) (EC 1.2.1, 1.2.1.18, 1.2.1.27), encoded by g.1274.peg.791 or g.1274.peg.3213.
- acetoacetate + Succinyl-CoA → Acetoacetyl-CoA + Succinate in the cytosol. 3-oxoacid CoA-transferase (Succinyl-CoA: acetoacetate) (EC 2.8.3.5), no gene assigned.